Cardiolipin Biosynthesis CL(10:0/12:0/18:0/22:0) (SMP0176592)

Organism: Homo sapiens
Category: Metabolite Pathway / Metabolic

Summary
Cardiolipin (CL) is an important component of the inner mitochondrial membrane where it constitutes about 20% of the total lipid composition. It is essential for the optimal function of numerous enzymes that are involved in mitochondrial energy metabolism (Wikipedia). Cardiolipin biosynthesis occurs mainly in the mitochondria, but there also exists an alternative synthesis route for CDP-diacylglycerol that takes place in the endoplasmic reticulum. This second route may supplement this pathway. All membrane-localized enzymes are coloured dark green in the image. First, dihydroxyacetone phosphate (or glycerone phosphate) from glycolysis is used by the cytosolic enzyme glycerol-3-phosphate dehydrogenase [NAD(+)] to synthesize sn-glycerol 3-phosphate. Second, the mitochondrial outer membrane enzyme glycerol-3-phosphate acyltransferase esterifies an acyl-group to the sn-1 position of sn-glycerol 3-phosphate to form 1-acyl-sn-glycerol 3-phosphate (lysophosphatidic acid or LPA). Third, the enzyme 1-acyl-sn-glycerol-3-phosphate acyltransferase converts LPA into phosphatidic acid (PA or 1,2-diacyl-sn-glycerol 3-phosphate) by esterifying an acyl-group to the sn-2 position of the glycerol backbone. PA is then transferred to the inner mitochondrial membrane to continue cardiolipin synthesis. Fourth, magnesium-dependent phosphatidate cytidylyltransferase catalyzes the conversion of PA into CDP-diacylglycerol. Fifth, CDP-diacylglycerol--glycerol-3-phosphate 3-phosphatidyltransferase synthesizes phosphatidylglycerophosphate (PGP). Sixth, phosphatidylglycerophosphatase and protein-tyrosine phosphatase dephosphorylates PGP to form phosphatidylglycerol (PG). Last, cardiolipin synthase catalyzes the synthesis of cardiolipin by transferring a phosphatidyl group from a second CDP-diacylglycerol to PG. It requires a divalent metal cation cofactor.

Reactions among these elements
1. Dihydroxyacetone phosphate + NADH => Glycerol 3-phosphate + NAD; catalyst: Glycerol-3-phosphate dehydrogenase [NAD(+)], cytoplasmic (GPD1)
2. Decanoyl-CoA + Glycerol 3-phosphate => Coenzyme A + LysoPA(10:0/0:0); catalyst: Glycerol-3-phosphate acyltransferase (GPAM), glycerol-3-phosphate acyltransferase
3. LysoPA(10:0/0:0) + Lauroyl-CoA => Coenzyme A + PA(10:0/12:0); catalyst: 1-Acyl-sn-glycerol-3-phosphate acyltransferase epsilon

Proteins
Glycerol-3-phosphate dehydrogenase [NAD(+)], cytoplasmic (GPD1, P21695); 1-Acyl-sn-glycerol-3-phosphate acyltransferase epsilon (AGPAT5, Q9NUQ2); Phosphatidate cytidylyltransferase 2 (CDS2, O95674); CDP-diacylglycerol--glycerol-3-phosphate 3-phosphatidyltransferase, mitochondrial (PGS1, Q32NB8); Phosphatidylglycerophosphatase and protein-tyrosine phosphatase 1 (PTPMT1, Q8WUK0); Cardiolipin synthase (CRLS1, Q9UJA2); Glycerol-3-phosphate acyltransferase

Genes in the diagram
GPAM

Metabolites
CDP-DG(10:0/12:0); CDP-DG(18:0/22:0); CL(10:0/12:0/18:0/22:0); Coenzyme A; Cytidine monophosphate; Cytidine triphosphate; Decanoyl-CoA; Dihydroxyacetone phosphate; Glycerol 3-phosphate; Hydrogen Ion; Lauroyl-CoA; LysoPA(10:0/0:0); NAD; NADH; PA(10:0/12:0); PG(16:0/16:0); PGP(10:0/12:0); Phosphate; Pyrophosphate; Water

References
PMID 16678169, PMID 21173190, PMID 22409430, PMID 18238778, PMID 16460752, PMID 24549054, PMID 7772607, PMID 14702039, PMID 17974005